EMBL GEMs Catonella morbi ATCC 51271: Membrane Metabolism
Organism: Catonella morbi ATCC 51271
9 reactions and 1 gene.
The model file names no subsystems; reactions are grouped by the subsystem or pathway that their identifiers have in BiGG, VMH, KEGG or MetaCyc, so a group may be only a fragment of its pathway.

reaction | equation | compartment | EC | gene rule | PMID
FASm220 | 3 H+ + (S)-Methylmalonyl-CoA + 2 NADPH + Arachidic acid → CO2 + CoA + H2O + 2 NADP+ + Methyl behenic acid | cytosol | - | WP_023355215.1 | -
FASm240 | 3 H+ + (S)-Methylmalonyl-CoA + 2 NADPH + Methyl behenic acid → CO2 + CoA + H2O + 2 NADP+ + Dimethyl lignoceric acid | cytosol | - | WP_023355215.1 | -
FASm260 | 3 H+ + (S)-Methylmalonyl-CoA + 2 NADPH + Dimethyl lignoceric acid → CO2 + CoA + H2O + 2 NADP+ + Tri-methyl hexacosanoate | cytosol | - | WP_023355215.1 | -
FASm280 | 3 H+ + (S)-Methylmalonyl-CoA + 2 NADPH + Tri-methyl hexacosanoate → CO2 + CoA + H2O + 2 NADP+ + Tetra-methyl octacosanoate | cytosol | - | WP_023355215.1 | -
PDIMAS | 2 H+ + 2 Tetra-methyl octacosanoate + Phthiocerol A → 2 H2O + Phthiocerol dimycocerosate A (Mtb) | cytosol | - | - | -
PREPTHS | 14 H+ + 2 Malonyl-CoA + 2 (S)-Methylmalonyl-CoA + 10 NADPH + Eicosanoyl-ACP (n-C20:0) → 2 CO2 + 4 CoA + 5 H2O + 10 NADP+ + Phthiocerol precursor bound ACP | cytosol | - | - | -
PREPHACPH | H2O + Phthiocerol precursor bound ACP → Acyl carrier protein + H+ + Phthiocerol precursor | cytosol | - | - | -
PHTHDLS | H+ + Phthiocerol precursor → CO2 + Phthiodolone | cytosol | - | - | -
PHTHS | S-Adenosyl-L-methionine + NADPH + Phthiodolone → S-Adenosyl-L-homocysteine + NADP+ + Phthiocerol A | cytosol | - | - | -